modelCM (egreen18/LrGG_GEM): Anaplerotic Reactions
Organism: an organism or community that the file does not name
5 reactions and 6 genes.
The model file names no subsystems; reactions are grouped by the subsystem or pathway that their identifiers have in BiGG, VMH, KEGG or MetaCyc, so a group may be only a fragment of its pathway.

1. Malic enzyme (NAD), EC 1.1.1.39
   NAD+ + L-Malate => NADH + Pyruvate + CO2  (cytosol)
   Genes: lcl_NC_013198_1_prot_2800 or lcl_NC_013198_1_prot_WP_005684057_1_708
   Note: BioCyc: META:1.1.1.39-RXN
BioPath Reaction: RXN00044
MetaNetX (MNX) Equation: MNXR3470
RHEA: 12653;12654;12655;12656
KEGG Reaction: R00214

2. Malic enzyme (NADP), EC 1.1.1.40
   NADP+ + L-Malate => NADPH + Pyruvate + CO2  (cytosol)
   Genes: lcl_NC_013198_1_prot_2800
   Note: BioCyc: META:MALIC-NADP-RXN
BioPath Reaction: RXN00625
MetaNetX (MNX) Equation: MNXR3471
RHEA: 18253;18254;18255;18256
KEGG Reaction: R00216

3. Inorganic diphosphatase, EC 3.6.1.1
   H2O + Diphosphate => 2 Phosphate + H+  (cytosol)
   Genes: lcl_NC_013198_1_prot_WP_005685512_1_744 or lcl_NC_013198_1_prot_WP_005689334_1_1384 or lcl_NC_013198_1_prot_WP_005690971_1_2526
   Note: BioCyc: META:INORGPYROPHOSPHAT-RXN
BioPath Reaction: RXN00452
MetaNetX (MNX) Equation: MNXR4373
RHEA: 24576;24577;24578;24579
KEGG Reaction: R00004

4. Inorganic triphosphatase, EC 3.6.1.25
   H2O + Inorganic triphosphate => Phosphate + H+ + Diphosphate  (cytosol)
   Genes: lcl_NC_013198_1_prot_WP_005690971_1_2526
   Note: RHEA: 14157;14158;14159;14160
BioCyc: META:TRIPHOSPHATASE-RXN
MetaNetX (MNX) Equation: MNXR4374
KEGG Reaction: R00138

5. Phosphoenolpyruvate carboxykinase, EC 4.1.1.49
   ATP + Oxaloacetate => ADP + CO2 + Phosphoenolpyruvate  (cytosol)
   Genes: lcl_NC_013198_1_prot_WP_005687703_1_1837
   Note: BioCyc: META:PEPCARBOXYKIN-RXN
BioPath Reaction: RXN01293
MetaNetX (MNX) Equation: MNXR4383
RHEA: 18617;18618;18619;18620
KEGG Reaction: R00341